Oxford Tomato Core Model (cropsinsilico/ODE_FBA_Photosynthesis2021): alanine degradation II (to D-lactate)
Organism: an organism or community that the file does not name
4 reactions.

reaction | equation | compartment | EC | gene rule | PMID
ALANINE-AMINOTRANSFERASE-RXN:Alanine aminotransferase | 2-KETOGLUTARATE + L-ALPHA-ALANINE <=> Pyruvate + L-Glutamate | peroxisome | 2.6.1.2 | - | -
ALANINE-AMINOTRANSFERASE-RXN:Alanine aminotransferase | L-ALPHA-ALANINE + 2-KETOGLUTARATE <=> L-Glutamate + Pyruvate | cytoplasm | 2.6.1.2 | - | -
ALANINE-AMINOTRANSFERASE-RXN:Alanine aminotransferase | 2-KETOGLUTARATE + L-ALPHA-ALANINE <=> L-Glutamate + Pyruvate | mitochondrion | 2.6.1.2 | - | -
GLUTAMATE-DEHYDROGENASE-RXN:Glutamate dehydrogenase | NAD + L-Glutamate + H2O => 2-KETOGLUTARATE + NADH + NH3 + H+ | mitochondrion | 1.4.1.2 | - | -